Automatically generated model for Zebrafish-Skin-wt - Zebrafish-Skin-wt (SimonLammmm/ad-pd-retinoid): Pentose and glucuronate interconversions
Organism: an organism or community that the file does not name
3 reactions.
The model file names no subsystems; reactions are grouped by the subsystem or pathway that their identifiers have in BiGG, VMH, KEGG or MetaCyc, so a group may be only a fragment of its pathway.

1. L-Arabitol:NAD+ 1-oxidoreductase [cytosol] (ABTOXx), EC 1.1.1.21
   NAD+ + L Arabinitol C5H12O5 <-> NADH + H+ + L-Arabinose  (cytoplasm)
   KEGG R01758

2. L-Arabitol:NADP+ 1-oxidoreductase [cytosol] (ABTOXy), EC 1.1.1.21
   NADP+ + L Arabinitol C5H12O5 <-> NADPH + H+ + L-Arabinose  (cytoplasm)
   KEGG R01759

3. Propane-1,2-diol:NAD+ 1-oxidoreductase [cytosol] (LCARRy), EC 1.1.1.21
   NADP+ + 1,2-Propanediol <-> NADPH + H+ + L-Lactaldehyde  (cytoplasm)
   KEGG R02577